Pyruvate metabolism in Gardnerella greenwoodii 101
Subsystem of 904144.3 (emmamglass/Gardnerella_Pangenome), a genome-scale metabolic model of Gardnerella greenwoodii 101. It holds 4 reactions and 4 genes.
The model file names no subsystems; reactions are grouped by the subsystem or pathway that their identifiers have in BiGG, VMH, KEGG or MetaCyc, so a group may be only a fragment of its pathway.
Identifiers like hde:HDEF_2129 are KEGG genes, often of other species, which seem to stand in for this genome's matching genes.

1. Glyoxalase Ii, EC 3.1.2.6
   (R)-S-Lactoylglutathione + H2O <=> GSH + D-Lactate + H+  (cytosol)
   Genes: hde:HDEF_2129

2. NTP:pyruvate O2-phosphotransferase, EC 2.7.1.40
   NTP + Pyruvate <=> NDP + Phosphoenolpyruvate + H+  (cytosol)
   Genes: gva:HMPREF0424_0607

3. Phosphoenolpyruvate Carboxylase, EC 4.1.1.31
   H2O + CO2 + Phosphoenolpyruvate <=> Phosphate + Oxaloacetate + H+  (cytosol)
   Genes: gva:HMPREF0424_0018

4. Pyruvate Formate Lyase, EC 2.3.1.54
   CoA + Pyruvate <=> Acetyl-CoA + Formate  (cytosol)
   Genes: gva:HMPREF0424_0886